S-methyl-5-thio-alpha-D-ribose 1-phosphate degradation II in Phenylobacterium zucineum
Subsystem of Phenylobacterium-zucineum (paromita98/RECONSTRUCTION-OF-GENOME-SCALE-METABOLIC-MODEL), a genome-scale metabolic model of Phenylobacterium zucineum. It holds 5 reactions and 3 genes.

1. O-acetyl-L-homoserine:methanethiol 3-amino-3-carboxypropyltransferase, EC 2.5.1.49
   MTTL + O-Acetyl-L-homoserine → H+ + L-Methionine + Acetate  (cytosol)
   Genes: NC_011144_1_2050760_2049498 or NC_011144_1_3358276_3359415
   KEGG R00651; MetaNetX MNXR95634

2. O-acetyl-L-homoserine:hydrogen sulfide S-(3-amino-3-carboxypropyl)transferase, EC 2.5.1.49
   O-Acetyl-L-homoserine + H2S → Acetate + Homocysteine  (cytosol)
   Genes: NC_011144_1_2050760_2049498 or NC_011144_1_3358276_3359415
   KEGG R01287; MetaNetX MNXR95631

3. 5-Methylthio-5-deoxy-D-ribose-1-phosphate ketol-isomerase, EC 5.3.1.23
   methylthioribose-1-phosphate ⇌ methylthioribulose-1-phosphate  (cytosol)
   KEGG R04420; MetaNetX MNXR101759

4. O3-acetyl-L-serine:thiosulfate 2-amino-2-carboxyethyltransferase (reducing, L-cysteine-forming), EC 2.5.1.49
   O-Acetyl-L-serine + H2S2O3 + trdrd → H+ + Acetate + Sulfite + L-Cysteine + trdox  (cytosol)
   Genes: NC_011144_1_2050760_2049498 or NC_011144_1_3358276_3359415 or NC_011144_1_3800440_3799517
   KEGG R04859; MetaNetX MNXR95636

5. S-methyl-5-thioribose-1-phosphate isomerase, EC 5.3.1.23
   5-Deoxyribose-1-phosphate ⇌ 5-deoxy-D-ribulose-1-phosphate-c0  (cytosol)

Genes: NC_011144_1_2050760_2049498, NC_011144_1_3358276_3359415, NC_011144_1_3800440_3799517